One subsystem of blankName (saracardoso/Metabolic_Models), a genome-scale metabolic model of Homo sapiens: 37 reactions and 46 genes.

- 2-oxoadipate + CoA + NAD+ -> CO2 + glutaryl-CoA + NADH in the mitochondria. MAR04239 (EC 1.2.4.2), encoded by DLD and OGDH and DLST. PMID 10676873.
- FAD + glutaryl-CoA -> FADH2 + Trans-Delta-2-Glutaryl Coenzyme A in the mitochondria. Acyl Coenzyme A Dehydrogenase for Glutaryl Coenzyme A, Forming Trans-Delta-2-Glutaryl Coenzyme A, no gene assigned. PMID 16573641, 18348873, 16111821.
- H2O + Trans-Delta-2-Glutaryl Coenzyme A -> 3-Hydroxy-Glutaryl Coenzyme A in the mitochondria. Acyl Coenzyme A Dehydrogenase for Glutaryl Coenzyme A, Forming 3-Hydroxy-Glutaryl Coenzyme A, no gene assigned. PMID 16573641, 18348873, 16111821.
- H2O + 3-Hydroxy-Glutaryl Coenzyme A -> CoA + H+ + 3-Hydroxy-Glutarate in the mitochondria. Formation of 3-Hydroxy-Glutarate, no gene assigned. PMID 16573641, 18348873, 16111821.
- FAD + glutaryl-CoA -> FADH2 + Glutaconyl Coenzyme A in the mitochondria. Formation of Glutaconyl Coenzyme A, no gene assigned. PMID 16573641, 18348873, 16111821, 15922108. Closed in the default model.
- H2O + Glutaconyl Coenzyme A -> CoA + H+ + Glutaconate in the mitochondria. Formation of Glutaconic Acid, no gene assigned. PMID 16573641, 18348873, 16111821, 15922108. Closed in the default model.
- 2-oxoadipate + glutamate -> AKG + L-2-aminoadipate in the cytosol. MAR04596 (EC 2.6.1.39), encoded by AADAT. PMID 8087205. Closed in the default model.
- AKG + N6,N6,N6-trimethyl-L-lysine + O2 -> 3-hydroxy-N6,N6,N6-trimethyl-L-lysine + CO2 + succinate in the cytosol. MAR06979 (EC 1.14.11.8), encoded by TMLHE.
- 3-hydroxy-N6,N6,N6-trimethyl-L-lysine + H+ -> 4-trimethylammoniobutanal + glycine in the cytosol. MAR06980 (EC 2.1.2.1), encoded by SHMT2.
- 4-trimethylammoniobutanal + H2O + NAD+ -> gamma-butyrobetaine + 2 H+ + NADH in the cytosol. MAR06981 (EC 1.2.1.47), encoded by ALDH9A1.
- AKG + gamma-butyrobetaine + O2 -> CO2 + L-carnitine + succinate in the cytosol. MAR06982 (EC 1.4.11.1), encoded by BBOX1. Closed in the default model.
- 2-oxoadipate + H+ + lipoamide -> CO2 + S-glutaryldihydrolipoamide in the mitochondria. MAR04599 (EC 1.2.4.2), encoded by OGDH or DHTKD1 or OGDHL. PMID 10676873.
- CoA + S-glutaryldihydrolipoamide -> dihydrolipoamide + glutaryl-CoA in the mitochondria. MAR06415 (EC 2.3.1.61), encoded by DLST. PMID 9620315.
- 1-piperideine-6-carboxylate + H+ + H2O -> 2-aminoadipate 6-semialdehyde in the cytosol. MAR04740 (EC 1.14.17.1), no gene assigned. PMID 3443096, 3443096, 7759508, 7759508, 9763470, 3443096, 7759508, 3443096, 9763470, 7759508, 3443096, 9763470, 7759508, 9763470, 3443096, 9763470, 7759508, 3443096, 3443096, 9763470, 7759508, 9763470, 7759508, 3443096, 9763470, 7759508, 3443096, 9763470, 7759508, 9763470. Closed in the default model.
- 2-aminoadipate 6-semialdehyde + H2O + NAD+ -> 2 H+ + L-2-aminoadipate + NADH in the cytosol. MAR04737 (EC 1.2.1.31), encoded by ALDH7A1. PMID 2160277.
- H2O + lysine + O2 -> 6-amino-2-oxohexanoate + H+ + H2O2 + NH3 in the peroxisome. MAR08017, no gene assigned.
- 6-amino-2-oxohexanoate -> delta1-piperideine-2-carboxylate + H2O in the peroxisome. MAR08018, no gene assigned.
- delta1-piperideine-2-carboxylate + H+ + NADH -> L-pipecolate + NAD+ in the peroxisome. MAR08019, no gene assigned.
- L-pipecolate + O2 -> 1-piperideine-6-carboxylate + H+ + H2O2 in the peroxisome. MAR08021 (EC 1.5.3.1, 1.5.3.7), encoded by PIPOX. Closed in the default model.
- [protein]-L-lysine + SAM -> H+ + histone-N6-methyl-L-lysine + SAH in the nucleus. MAR08025 (EC 2.1.1.43), encoded by (KMT2C and KMT2B) or (KMT2C and KMT2D) or KMT2E or SETD1A or SUV39H1 or DOT1L or EZH2 or EZH1 or NSD2 or KMT5B or ASH1L or KMT2A or KMT5C or SETDB2 or SETD1B or SETDB1 or SETD7 or NSD3 or SUV39H2 or NSD1 or SETMAR or EHMT1 or SETD2 or KMT5A or EHMT2.
- histone-N6-methyl-L-lysine + SAM -> [protein]-N6,N6-dimethyl-L-lysine + H+ + SAH in the nucleus. MAR08026 (EC 2.1.1.43), encoded by (KMT2C and KMT2B) or (KMT2C and KMT2D) or KMT2E or SETD1A or SUV39H1 or DOT1L or EZH2 or EZH1 or NSD2 or KMT5B or ASH1L or KMT2A or KMT5C or SETDB2 or SETD1B or SETDB1 or SETD7 or NSD3 or SUV39H2 or NSD1 or SETMAR or EHMT1 or SETD2 or KMT5A or EHMT2.
- [protein]-N6,N6-dimethyl-L-lysine + SAM -> [protein]-N6,N6,N6-trimethyl-L-lysine + H+ + SAH in the nucleus. MAR08027 (EC 2.1.1.43), encoded by (KMT2C and KMT2B) or (KMT2C and KMT2D) or KMT2E or SETD1A or SUV39H1 or DOT1L or EZH2 or EZH1 or NSD2 or KMT5B or ASH1L or KMT2A or KMT5C or SETDB2 or SETD1B or SETDB1 or SETD7 or NSD3 or SUV39H2 or NSD1 or SETMAR or EHMT1 or SETD2 or KMT5A or EHMT2.
- [protein]-N6,N6,N6-trimethyl-L-lysine + H2O -> H+ + N6,N6,N6-trimethyl-L-lysine + [protein] in the endoplasmic reticulum. MAR08029 (EC 3.4.21.89, 3.4.-.-), encoded by SPCS1 and SPCS2 and SPCS3 and SEC11A and SEC11C.
- 2-oxoadipate + H+ + NADH -> NAD+ + 2-Hydroxyadipic Acid in the cytosol. Hydroxylation of 2-Oxoadipate (EC 1.1.1.172), no gene assigned. PMID 21962087. Closed in the default model.
- H2O + Acetyl-L-Lysine -> acetate + lysine in the cytosol. Hydrolysis of Acetyl-Lysine (EC 3.5.1.17), no gene assigned. PMID 21962087. Closed in the default model.
- [protein] + lysine -> [protein]-L-lysine + H2O in the cytosol. MAR06974, no gene assigned.
- [protein]-L-lysine + SAM -> [protein]-N6-methyl-L-lysine + H+ + SAH in the cytosol. MAR06975 (EC 2.1.1.43), encoded by (KMT2C and KMT2B) or (KMT2C and KMT2D) or KMT2E or SETD1A or SUV39H1 or DOT1L or NSD2 or KMT5B or ASH1L or KMT2A or KMT5C or SETDB2 or SETD1B or SETDB1 or SETD7 or NSD3 or SUV39H2 or NSD1 or SETMAR or EHMT1 or SETD2 or KMT5A or SMYD3 or EHMT2.
- [protein]-N6-methyl-L-lysine + SAM -> [protein]-N6,N6-dimethyl-L-lysine + H+ + SAH in the cytosol. MAR06976 (EC 2.1.1.43), encoded by (KMT2C and KMT2B) or (KMT2C and KMT2D) or KMT2E or SETD1A or SUV39H1 or DOT1L or NSD2 or KMT5B or ASH1L or KMT2A or KMT5C or SETDB2 or SETD1B or SETDB1 or SETD7 or NSD3 or SUV39H2 or NSD1 or SETMAR or EHMT1 or SETD2 or KMT5A or SMYD3 or EHMT2.
- [protein]-N6,N6-dimethyl-L-lysine + SAM -> [protein]-N6,N6,N6-trimethyl-L-lysine + H+ + SAH in the cytosol. MAR06977 (EC 2.1.1.43), encoded by (KMT2C and KMT2B) or (KMT2C and KMT2D) or KMT2E or SETD1A or SUV39H1 or DOT1L or NSD2 or KMT5B or ASH1L or KMT2A or KMT5C or SETDB2 or SETD1B or SETDB1 or SETD7 or NSD3 or SUV39H2 or NSD1 or SETMAR or EHMT1 or SETD2 or KMT5A or SMYD3 or EHMT2.
- [protein]-N6,N6,N6-trimethyl-L-lysine + H2O -> [protein] + H+ + N6,N6,N6-trimethyl-L-lysine in the cytosol. MAR06978 (EC 3.4.21.89, 3.4.-.-), encoded by SPCS1 and SPCS2 and SPCS3 and SEC11A and SEC11C.
- carbamoyl-phosphate + lysine <-> H+ + Pi + Homocitrulline in the cytosol. Formation of Homocitrulline (EC 2.1.3.8), no gene assigned. PMID 21962087.
- acetyl-CoA + lysine -> CoA + H+ + Acetyl-L-Lysine in the mitochondria. Acetylation of Lysine, no gene assigned. PMID 21962087. Closed in the default model.
- AKG + H+ + lysine + NADPH -> H2O + NADP+ + saccharopine in the mitochondria. MAR04288 (EC 1.5.1.8), encoded by AASS. Closed in the default model.
- H2O + NAD+ + saccharopine -> 2-aminoadipate 6-semialdehyde + glutamate + H+ + NADH in the mitochondria. MAR04667 (EC 1.5.1.9), encoded by AASS or SCCPDH. PMID 235294, 4774398. Closed in the default model.
- 2-aminoadipate 6-semialdehyde + H2O + NAD+ -> 2 H+ + L-2-aminoadipate + NADH in the mitochondria. MAR04739 (EC 1.2.1.31), encoded by ALDH7A1. Closed in the default model.
- 2-oxoadipate + glutamate <-> AKG + L-2-aminoadipate in the mitochondria. MAR04597 (EC 2.6.1.39), encoded by AADAT. PMID 8087205.
- H2O + NADP+ + saccharopine -> 2-aminoadipate 6-semialdehyde + glutamate + H+ + NADPH in the mitochondria. MAR04668 (EC 1.5.1.10), encoded by AASS. PMID 2117549. Closed in the default model.

Genes: DLD, OGDH, DLST, AASS, AADAT, DHTKD1, OGDHL, SCCPDH, ALDH7A1, KMT2C, KMT2B, KMT2D, KMT2E, SETD1A, SUV39H1, DOT1L, NSD2, KMT5B, ASH1L, KMT2A, KMT5C, SETDB2, SETD1B, SETDB1, SETD7, NSD3, SUV39H2, NSD1, SETMAR, EHMT1, SETD2, KMT5A, SMYD3, EHMT2, SPCS1, SPCS2, SPCS3, SEC11A, SEC11C, TMLHE, SHMT2, ALDH9A1, BBOX1, PIPOX, EZH2, EZH1

Subsystem: Lysine metabolism